FNEB6-bin-1 (celawson87/reverseEcology): Glycine, serine and threonine metabolism
Organism: an organism or community that the file does not name
20 reactions and 25 genes.
The model file names no subsystems; reactions are grouped by the subsystem or pathway that their identifiers have in BiGG, VMH, KEGG or MetaCyc, so a group may be only a fragment of its pathway.

1. ATP:L-aspartate 4-phosphotransferase (rxn00337_c), EC 2.7.2.4
   ATP + L-Aspartate <=> ADP + 4-Phospho-L-aspartate  (cytosol)
   Genes: FNEB6-bin-1_CDS_1944 or FNEB6-bin-1_CDS_2548

2. L-Aspartate-4-semialdehyde:NADP+ oxidoreductase (phosphorylating) (rxn01643_c), EC 1.2.1.11
   NADPH + H+ + 4-Phospho-L-aspartate => NADP + Phosphate + L-Aspartate4-semialdehyde  (cytosol)
   Genes: FNEB6-bin-1_CDS_1943 or FNEB6-bin-1_CDS_1943

3. L-Homoserine:NAD+ oxidoreductase (rxn01301_c), EC 1.1.1.3
   NAD + L-Homoserine <=> NADH + H+ + L-Aspartate4-semialdehyde  (cytosol)
   Genes: FNEB6-bin-1_CDS_2187 or FNEB6-bin-1_CDS_2187

4. L-Homoserine:NADP+ oxidoreductase (rxn01302_c), EC 1.1.1.3
   NADP + L-Homoserine <=> NADPH + H+ + L-Aspartate4-semialdehyde  (cytosol)
   Genes: FNEB6-bin-1_CDS_2187 or FNEB6-bin-1_CDS_2187

5. ATP:L-homoserine O-phosphotransferase (rxn01300_c), EC 2.7.1.39
   ATP + L-Homoserine <=> ADP + H+ + O-Phospho-L-homoserine  (cytosol)
   Genes: FNEB6-bin-1_CDS_2185

6. O phospho L homoserine phosphate lyase adding waterL threonine forming (rxn01069_c), EC 4.2.3.1, 4.2.99.2
   H2O + O-Phospho-L-homoserine => Phosphate + L-Threonine  (cytosol)
   Genes: FNEB6-bin-1_CDS_2186

7. L-Threonine:NAD+ oxidoreductase (rxn01068_c), EC 1.1.1.103
   NAD + L-Threonine <=> NADH + H+ + L-2-Amino-acetoacetate  (cytosol)
   Genes: FNEB6-bin-1_CDS_2732 or FNEB6-bin-1_CDS_2732

8. Acetyl CoA glycine C acetyltransferase (rxn00274_c), EC 2.3.1.29
   Acetyl-CoA + Glycine <=> CoA + L-2-Amino-acetoacetate  (cytosol)
   Genes: FNEB6-bin-1_CDS_2733

9. L threonine acetaldehyde lyase glycine forming (rxn00541_c), EC 4.1.2.5
   L-Threonine <=> Glycine + Acetaldehyde  (cytosol)
   Genes: FNEB6-bin-1_CDS_2662

10. 5,10-Methylenetetrahydrofolate:glycine hydroxymethyltransferase (rxn00692_c), EC 2.1.2.1
   H2O + Glycine + 5-10-Methylenetetrahydrofolate <=> L-Serine + Tetrahydrofolate  (cytosol)
   Genes: FNEB6-bin-1_CDS_2452

11. L serine hydro lyase adding 1 C indol 3 ylglycerol 3 phosphate L tryptophan and glyceraldehyde 3 phosphate forming (rxn01964_c), EC 4.2.1.20
   L-Serine + Indoleglycerol phosphate => H2O + L-Tryptophan + Glyceraldehyde3-phosphate  (cytosol)
   Genes: FNEB6-bin-1_CDS_2601 and FNEB6-bin-1_CDS_2600

12. S aminomethyldihydrolipoylprotein 6S tetrahydrofolate aminomethyltransferase ammonia forming (rxn06600_c), EC 2.1.2.10
   Tetrahydrofolate + S-Aminomethyldihydrolipoylprotein => NH3 + 5-10-Methylenetetrahydrofolate + Dihydrolipolprotein  (cytosol)
   Genes: (FNEB6-bin-1_CDS_2934 and FNEB6-bin-1_CDS_2814) or FNEB6-bin-1_CDS_1818

13. dihydrolipoylprotein:NAD+ oxidoreductase (rxn06493_c), EC 1.8.1.4
   NAD + Dihydrolipolprotein <=> NADH + H+ + Lipoylprotein  (cytosol)
   Genes: (FNEB6-bin-1_CDS_2819 and FNEB6-bin-1_CDS_2814) or FNEB6-bin-1_CDS_2814

14. glycine lipoylprotein oxidoreductase decarboxylating and acceptor aminomethylating (rxn06377_c), EC 1.4.4.2
   Glycine + H+ + Lipoylprotein => CO2 + S-Aminomethyldihydrolipoylprotein  (cytosol)
   Genes: FNEB6-bin-1_CDS_2819

15. L-Arginine:glycine amidinotransferase (rxn00404_c), EC 2.1.4.1
   Glycine + L-Arginine <=> Ornithine + Glycocyamine  (cytosol)
   Genes: FNEB6-bin-1_CDS_2570

16. O phospho L serine phosphohydrolase (rxn00420_c), EC 3.1.3.3
   H2O + phosphoserine => Phosphate + L-Serine  (cytosol)
   Genes: FNEB6-bin-1_CDS_2844 or FNEB6-bin-1_CDS_1608

17. rxn12191 (rxn12191_c), EC 1.1.1.-, 1.1.1.1
   NADP + Choline <=> NADPH + H+ + Betaine aldehyde  (cytosol)
   Genes: FNEB6-bin-1_CDS_2839 or FNEB6-bin-1_CDS_1560

18. choline dehydrogenase (rxn10770_c), EC 1.1.1.1
   NAD + Choline <=> NADH + H+ + Betaine aldehyde  (cytosol)
   Genes: FNEB6-bin-1_CDS_2839 or FNEB6-bin-1_CDS_1560

19. 3-Phospho-D-glycerate:NAD+ 2-oxidoreductase (rxn01101_c), EC 1.1.1.95
   NAD + 3-Phosphoglycerate <=> NADH + H+ + 3-Phosphonooxypyruvate  (cytosol)
   Genes: FNEB6-bin-1_CDS_1654 or FNEB6-bin-1_CDS_2499 or FNEB6-bin-1_CDS_1703

20. 3-Phosphoserine:2-oxoglutarate aminotransferase (rxn02914_c), EC 2.6.1.52
   2-Oxoglutarate + phosphoserine <=> L-Glutamate + 3-Phosphonooxypyruvate  (cytosol)
   Genes: FNEB6-bin-1_CDS_2310